Cysteine and methionine metabolism in Limosilactobacillus reuteri
Subsystem of Lactobacillus reuteri strain M27U15 (Tjmoutinho/Lactobacillus), a genome-scale metabolic model of Limosilactobacillus reuteri. It holds 10 reactions and 13 genes.
The model file names no subsystems; reactions are grouped by the subsystem or pathway that their identifiers have in BiGG, VMH, KEGG or MetaCyc, so a group may be only a fragment of its pathway.

1. Methylthioadenosine methylthioribohydrolase, EC 3.2.2.16, 3.2.2.9
   H2O + 5-Methylthioadenosine ⇌ Adenine + 5-Methylthio-D-ribose  (cytosol)
   Genes: 1598_._308_._peg_._163 and 1598_._308_._peg_._163

2. S-Adenosyl-L-homocysteine homocysteinylribohydrolase, EC 3.2.2.9
   H2O + S-Adenosyl-homocysteine ⇌ Adenine + S-Ribosylhomocysteine  (cytosol)
   Genes: 1598_._308_._peg_._163 and 1598_._308_._peg_._163

3. 3-Mercaptolactate:NAD+ oxidoreductase, EC 1.1.1.27
   NAD + 3-Mercaptolactate ⇌ NADH + H+ + Mercaptopyruvate  (cytosol)
   Genes: 1598_._308_._peg_._1157 or 1598_._308_._peg_._1450 or 1598_._308_._peg_._1563 or 1598_._308_._peg_._1653 or 1598_._308_._peg_._1888 or 1598_._308_._peg_._428

4. 2-keto-4-methylthiobutyrate transamination, EC 2.6.1.5, 2.6.1.57
   L-Glutamate + 4-methylthio 2-oxobutyrate ⇌ 2-Oxoglutarate + L-Methionine  (cytosol)
   Genes: 1598_._308_._peg_._401

5. S-Adenosyl-L-methionine:L-homocysteine S-methyltransferase, EC 2.1.1.10
   S-Adenosyl-L-methionine + Homocysteine ⇌ S-Adenosyl-homocysteine + L-Methionine + H+  (cytosol)
   Genes: 1598_._308_._peg_._1498

6. ATP:L-methionine S-adenosyltransferase, EC 2.5.1.6
   H2O + ATP + L-Methionine → Phosphate + PPi + S-Adenosyl-L-methionine + H+  (cytosol)
   Genes: 1598_._308_._peg_._708

7. 5-Methyltetrahydrofolate:L-homocysteine S-methyltransferase, EC 2.1.1.13
   L-Methionine + Tetrahydrofolate → Homocysteine + 5-Methyltetrahydrofolate  (cytosol)

8. Succinyl-CoA:L-homoserine O-succinyltransferase, EC 2.3.1.46
   Succinyl-CoA + L-Homoserine → CoA + O-Succinyl-L-homoserine  (cytosol)
   Genes: 1598_._308_._peg_._631

9. O3-acetyl-L-serine:hydrogen-sulfide 2-amino-2-carboxyethyltransferase, EC 2.5.1.47, 2.5.1.65
   H2S + O-Acetyl-L-serine → Acetate + L-Cysteine  (cytosol)
   Genes: 1598_._308_._peg_._632

10. L-Cysteine hydrogen-sulfide-lyase (deaminating; pyruvate-forming), EC 4.1.99.1, 4.4.1.1, 4.4.1.28
   H2O + L-Cysteine → NH3 + Pyruvate + H+ + H2S  (cytosol)
   Genes: 1598_._308_._peg_._863

Genes: 1598_._308_._peg_._163, 1598_._308_._peg_._1498, 1598_._308_._peg_._632, 1598_._308_._peg_._863, 1598_._308_._peg_._708, 1598_._308_._peg_._1157, 1598_._308_._peg_._1450, 1598_._308_._peg_._1563, 1598_._308_._peg_._1653, 1598_._308_._peg_._1888, 1598_._308_._peg_._428, 1598_._308_._peg_._401, 1598_._308_._peg_._631